Pathway: Inositol phosphate metabolism - Coxiella endosymbiont of Amblyomma sculptum
KEGG pathway cend00562
Organism: Coxiella endosymbiont of Amblyomma sculptum (Prokaryotes > Bacteria > other Gammaproteobacteria > Coxiella)
Genes are placed on KEGG's reference pathway by orthology. The organism may not use every step.
Class: Metabolism > Carbohydrate metabolism

Reactions:
- 1D-myo-Inositol 3-phosphate => myo-Inositol. 1D-myo-Inositol 3-phosphate + H2O <=> myo-Inositol + Orthophosphate (R01187, EC 3.1.3.25). Catalysed by myo-inositol-1(or 4)-monophosphatase: EGQ50_02490.
- Inositol 1-phosphate => myo-Inositol. Inositol 1-phosphate + H2O <=> myo-Inositol + Orthophosphate (R01185, EC 3.1.3.25). Catalysed by myo-inositol-1(or 4)-monophosphatase: EGQ50_02490.
- Glycerone phosphate => D-Glyceraldehyde 3-phosphate. D-Glyceraldehyde 3-phosphate <=> Glycerone phosphate (R01015, EC 5.3.1.1). Catalysed by triosephosphate isomerase (TIM): EGQ50_00685.
- myo-Inositol 4-phosphate => myo-Inositol. myo-Inositol 4-phosphate + H2O <=> myo-Inositol + Orthophosphate (R01186, EC 3.1.3.25). Catalysed by myo-inositol-1(or 4)-monophosphatase: EGQ50_02490.
